Pathway: Taurine and hypotaurine metabolism - Streptococcus thermophilus LMG 18311
KEGG pathway stl00430
Organism: Streptococcus thermophilus LMG 18311 (Prokaryotes > Bacteria > Bacilli > Streptococcus)
The steps and any description are KEGG's general ones. This genome's genes are matched to them by orthology.
Class: Metabolism > Metabolism of other amino acids

[Phosphate acetyltransferase-acetate kinase pathway, acetyl-CoA => acetate (module M00579, complete in this genome)]
1) Acetyl-CoA <=> Acetyl phosphate. Acetyl-CoA + Orthophosphate <=> CoA + Acetyl phosphate (R00230, EC 2.3.1.8). Catalysed by phosphate acetyltransferase: pta (stu1455).
2) Acetyl phosphate <=> Acetate. ATP + Acetate <=> ADP + Acetyl phosphate (R00315, EC 2.7.2.1). Catalysed by acetate kinase: ackA (stu1857).

[Further reactions]
- L-Alanine <=> Pyruvate. L-Alanine + NAD+ + H2O <=> Pyruvate + Ammonia + NADH + H+ (R00396, EC 1.4.1.1). Catalysed by alanine dehydrogenase: stu0556.

[Modules complete in this genome]
- Phosphate acetyltransferase-acetate kinase pathway, acetyl-CoA => acetate (M00579)
